One subsystem of AGORA2 Escherichia coli EC4100B, a genome-scale metabolic model of Escherichia coli EC4100B, version 2.01: 4 reactions and 7 genes.

1. Diphosphomevalonate Decarboxylase, Cytosol
   (R)-5-Diphosphomevalonate + ATP -> ADP + Carbon dioxide + Isopentenyl diphosphate + hydrogenphosphate  (cytosol)
   Genes: WP_000137657.1
   MetaNetX MNXR68753

2. Isopentenyl-Diphosphate D-Isomerase, EC 5.3.3.2
   Isopentenyl diphosphate <-> Dimethylallyl diphosphate  (cytosol)
   Genes: ECOL_RS21825 or WP_001192814.1
   Rhea 23287; KEGG R01123; MetaNetX MNXR100796

3. (2E,6E)-farnesyl-diphosphate diphosphate-lyase(alpha-farnesene-forming)
   Farnesyl diphosphate <-> alpha-Farnesene + Diphosphate  (cytosol)
   Genes: ECOL_RS10470 or WP_000918470.1

4. Mevalonate Kinase (ATP) Cytosol
   ATP + (R)-mevalonate -> (R)-5-phosphonatomevalonate(3-) + ADP + proton  (cytosol)
   Genes: WP_001219338.1 or ECOL_RS10390
   MetaNetX MNXR3507

Genes: WP_000137657.1, ECOL_RS10470, WP_000918470.1, ECOL_RS21825, WP_001192814.1, WP_001219338.1, ECOL_RS10390

Subsystem: Squalene and cholesterol synthesis